SRR9222511.asm1 (Gibbons-Lab/2021_microbiome_course_data): Nucleotide Salvage Pathway
Organism: an organism or community that the file does not name
111 reactions and 68 genes.
The model file names no subsystems; reactions are grouped by the subsystem or pathway that their identifiers have in BiGG, VMH, KEGG or MetaCyc, so a group may be only a fragment of its pathway.

1. 3'-nucleotidase (UMP) (periplasm), EC 3.1.3.6
   3 UMP + H2O → Phosphate + Uridine  (periplasm)
   Genes: k141_292_22

2. 3'-nucleotidase (CMP) (periplasm), EC 3.1.3.6
   3 CMP + H2O → Cytidine + Phosphate  (periplasm)
   Genes: k141_292_22

3. 3'-nucleotidase (AMP) (periplasm), EC 3.1.3.6
   3 AMP + H2O → Adenosine + Phosphate  (periplasm)
   Genes: k141_292_22

4. 3'-nucleotidase (GMP) (periplasm), EC 3.1.3.6
   Guanosine 3 phosphate + H2O → Guanosine + Phosphate  (periplasm)
   Genes: k141_292_22

5. Adenylate kinase, EC 2.7.4.3
   AMP + ATP ⇌ 2 ADP  (cytosol)
   Genes: k141_1293_3 or k141_2092_10

6. Adentylate kinase (GTP), EC 2.7.4.10, 2.7.4.4
   AMP + GTP ⇌ ADP + GDP  (cytosol)
   Genes: k141_1293_3 or k141_2092_10

7. Adenylate cyclase, EC 4.6.1.1
   ATP → CAMP + Diphosphate  (cytosol)
   Genes: k141_1124_75

8. 3',5'-cyclic-nucleotide phosphodiesterase, EC 3.1.4.17, 3.1.4.53
   CAMP + H2O → AMP + H+  (cytosol)
   Genes: k141_673_1

9. AMP nucleosidase, EC 3.2.2.4
   AMP + H2O → Adenine + Alpha-D-Ribose 5-phosphate  (cytosol)
   Genes: k141_1124_16

10. Adenine phosphoribosyltransferase, EC 2.4.2.7, 2.4.2.8
   Adenine + 5-Phospho-alpha-D-ribose 1-diphosphate → AMP + Diphosphate  (cytosol)
   Genes: k141_1293_2 or k141_2022_4 or k141_897_2

11. Purine-nucleoside phosphorylase (Adenosine), EC 2.4.2.1
   Adenosine + Phosphate ⇌ Adenine + Alpha-D-Ribose 1-phosphate  (cytosol)
   Genes: k141_1647_2 or k141_2491_1 or k141_361_53

12. Purine-nucleoside phosphorylase (Deoxyadenosine), EC 2.4.2.1
   Deoxyadenosine + Phosphate ⇌ 2-Deoxy-D-ribose 1-phosphate + Adenine  (cytosol)
   Genes: k141_1647_2 or k141_2491_1 or k141_361_53

13. Deoxyuridine phosphorylase, EC 2.4.2.1, 2.4.2.2, 2.4.2.3, 2.4.2.4
   Deoxyuridine + Phosphate ⇌ 2-Deoxy-D-ribose 1-phosphate + Uracil  (cytosol)
   Genes: k141_1647_2 or k141_2491_1

14. Purine-nucleoside phosphorylase (Deoxyguanosine), EC 2.4.2.1, 2.4.2.4
   Deoxyguanosine + Phosphate ⇌ 2-Deoxy-D-ribose 1-phosphate + Guanine  (cytosol)
   Genes: k141_1647_2 or k141_2491_1 or k141_361_53

15. Purine-nucleoside phosphorylase (Deoxyinosine), EC 2.4.2.1, 2.4.2.4
   Deoxyinosine + Phosphate ⇌ 2-Deoxy-D-ribose 1-phosphate + Hypoxanthine  (cytosol)
   Genes: k141_1647_2 or k141_2491_1 or k141_361_53

16. Thymidine phosphorylase, EC 2.4.2.2, 2.4.2.4
   Phosphate + Thymidine ⇌ 2-Deoxy-D-ribose 1-phosphate + Thymine  (cytosol)
   Genes: k141_1647_2

17. Hypoxanthine phosphoribosyltransferase (Hypoxanthine), EC 2.4.2.8
   Hypoxanthine + 5-Phospho-alpha-D-ribose 1-diphosphate → IMP + Diphosphate  (cytosol)
   Genes: k141_1293_2 or k141_2092_11

18. 5'-nucleotidase (IMP), EC 3.1.3.5, 3.1.3.99
   H2O + IMP → Inosine + Phosphate  (cytosol)
   Genes: k141_1395_1 or k141_1494_164

19. Purine-nucleoside phosphorylase (Inosine), EC 2.4.2.1, 2.4.2.15
   Inosine + Phosphate ⇌ Hypoxanthine + Alpha-D-Ribose 1-phosphate  (cytosol)
   Genes: k141_1647_2 or k141_2491_1 or k141_361_53

20. Purine-nucleoside phosphorylase (Guanosine), EC 2.4.2.1, 2.4.2.15
   Guanosine + Phosphate ⇌ Guanine + Alpha-D-Ribose 1-phosphate  (cytosol)
   Genes: k141_1647_2 or k141_2491_1 or k141_361_53

21. Guanine deaminase, EC 3.5.4.3
   Guanine + H2O + H+ → Ammonium + Xanthine  (cytosol)
   Genes: k141_1124_5 or k141_1494_116

22. Purine-nucleoside phosphorylase (Xanthosine), EC 2.4.2.-, 2.4.2.1
   Phosphate + Xanthosine ⇌ Alpha-D-Ribose 1-phosphate + Xanthine  (cytosol)
   Genes: k141_1647_2 or k141_361_53

23. Xanthine phosphoribosyltransferase, EC 2.4.2.22, 2.4.2.8
   5-Phospho-alpha-D-ribose 1-diphosphate + Xanthine → Diphosphate + Xanthosine 5'-phosphate  (cytosol)
   Genes: k141_1293_2 or k141_1377_52 or k141_2092_11

24. 5'-nucleotidase (XMP), EC 3.1.3.5
   H2O + Xanthosine 5'-phosphate → Phosphate + Xanthosine  (cytosol)
   Genes: k141_1395_1 or k141_1494_164 or k141_2351_1

25. Guanine phosphoribosyltransferase, EC 2.4.2.22, 2.4.2.7, 2.4.2.8
   Guanine + 5-Phospho-alpha-D-ribose 1-diphosphate → GMP + Diphosphate  (cytosol)
   Genes: k141_1293_2 or k141_2022_4 or k141_2092_11

26. Guanylate kinase (GMP:ATP), EC 2.7.4.8
   ATP + GMP ⇌ ADP + GDP  (cytosol)
   Genes: k141_2219_2 or k141_2609_43

27. 5'-nucleotidase (GMP), EC 3.1.3.5
   GMP + H2O → Guanosine + Phosphate  (cytosol)
   Genes: k141_1395_1 or k141_1494_164 or k141_2351_1

28. Dihydrouracil dehydrogenase (NAD), EC 1.3.1.1
   5,6-dihydrouracil + Nicotinamide adenine dinucleotide ⇌ H+ + Nicotinamide adenine dinucleotide - reduced + Uracil  (cytosol)
   Genes: k141_1701_1 or k141_2156_12

29. Uracil phosphoribosyltransferase, EC 2.4.2.9
   5-Phospho-alpha-D-ribose 1-diphosphate + Uracil → Diphosphate + UMP  (cytosol)
   Genes: k141_1046_2 or k141_1580_136 or k141_870_2

30. 5'-nucleotidase (UMP), EC 3.1.3.5
   H2O + UMP → Phosphate + Uridine  (cytosol)
   Genes: k141_1395_1 or k141_1494_164 or k141_2351_1

31. Uridine kinase  ATPUridine, EC 2.7.1.213, 2.7.1.48
   ATP + Uridine → ADP + H+ + UMP  (cytosol)
   Genes: k141_1575_11

32. UMP kinase, EC 2.7.4.14, 2.7.4.22, 2.7.4.4
   ATP + UMP ⇌ ADP + UDP  (cytosol)
   Genes: k141_1494_27 or k141_2022_51 or k141_2092_10 or k141_222_6 or (k141_1494_27 and k141_2022_51)

33. Uridine kinase (GTP:Uridine), EC 2.7.1.48
   GTP + Uridine → GDP + H+ + UMP  (cytosol)
   Genes: k141_1575_11

34. Ap4A synthetase, EC 2.7.7
   2 ATP + H+ → P1,P4-Bis(5'-adenosyl) tetraphosphate + Diphosphate  (cytosol)
   Genes: k141_2477_117 or k141_2609_46

35. Ap4A hydrolase, EC 3.6.1.41
   P1,P4-Bis(5'-adenosyl) tetraphosphate + H2O → 2 ADP + 2 H+  (cytosol)

36. ATP amine hydrolysis (spontaneous), EC 3.5.4.17, 3.5.4.18
   ATP + H2O + H+ → ITP + Ammonium  (cytosol)
   Genes: none (spontaneous)

37. Adentylate kinase (ITP)
   AMP + ITP ⇌ ADP + IDP  (cytosol)
   Genes: k141_1293_3 or k141_2092_10

38. Nucleoside-triphosphatase (ITP), EC 3.6.1.5
   H2O + ITP → H+ + IDP + Phosphate  (cytosol)
   Genes: k141_1494_32

39. Nucleoside triphosphate pyrophosphorylase (itp), EC 3.6.1.-, 3.6.1.8, 3.6.1.9
   H2O + ITP → H+ + IMP + Diphosphate  (cytosol)
   Genes: k141_115_32 or k141_297_30

40. Cytosine deaminase, EC 3.5.4.1
   Cytosine + H2O + H+ → Ammonium + Uracil  (cytosol)
   Genes: k141_1494_116 or k141_1623_4

41. Cytidylate kinase (CMP), EC 2.7.4.14, 2.7.4.25
   ATP + CMP ⇌ ADP + CDP  (cytosol)
   Genes: k141_2022_51 or k141_2092_10 or k141_222_6

42. Nucleoside-diphosphate kinase (ATP:CDP), EC 2.7.4.6
   ATP + CDP ⇌ ADP + CTP  (cytosol)
   Genes: k141_1293_3

43. Nucleoside-triphosphatase (CTP), EC 3.6.1.15, 3.6.1.5
   CTP + H2O → CDP + H+ + Phosphate  (cytosol)
   Genes: k141_1494_32

44. Pyruvate kinase(4), EC 2.7.1.40
   CDP + H+ + Phosphoenolpyruvate → CTP + Pyruvate  (cytosol)
   Genes: k141_1494_134

45. Nucleoside triphosphate pyrophosphorylase (ctp), EC 3.6.1.65, 3.6.1.8, 3.6.1.9
   CTP + H2O → CMP + H+ + Diphosphate  (cytosol)
   Genes: k141_2214_91 or k141_297_30

46. Ribonucleoside triphosphate reductase  CTP, EC 1.17.4.2
   CTP + Reduced thioredoxin → DCTP + H2O + Oxidized thioredoxin  (cytosol)
   Genes: k141_1994_25 or k141_1994_26 or k141_2121_24

47. DCTP deaminase, EC 3.5.4.13
   DCTP + H2O + H+ → DUTP + Ammonium  (cytosol)
   Genes: k141_361_197

48. DUTP diphosphatase, EC 3.6.1.-, 3.6.1.23, 3.6.1.9
   DUTP + H2O → DUMP + H+ + Diphosphate  (cytosol)
   Genes: k141_1168_3 or k141_218_4 or k141_2214_91 or k141_297_30

49. 5'-nucleotidase (dUMP), EC 3.1.3.5, 3.1.3.89
   DUMP + H2O → Deoxyuridine + Phosphate  (cytosol)
   Genes: k141_1494_164 or k141_2351_1

50. Thymidylate synthase, EC 2.1.1.45
   DUMP + 5,10-Methylenetetrahydrofolate → 7,8-Dihydrofolate + DTMP  (cytosol)
   Genes: k141_2022_61

51. DTMP kinase, EC 2.7.4.12, 2.7.4.13, 2.7.4.9
   ATP + DTMP ⇌ ADP + DTDP  (cytosol)

52. Nucleoside-diphosphate kinase (ATP:dTDP), EC 2.7.4.6
   ATP + DTDP ⇌ ADP + DTTP  (cytosol)
   Genes: k141_1293_3

53. Nucleoside triphosphate pyrophosphorylase (dttp), EC 3.6.1.19, 3.6.1.9
   DTTP + H2O → DTMP + H+ + Diphosphate  (cytosol)
   Genes: k141_1030_7 or k141_2214_91 or k141_297_30

54. 5'-nucleotidase (dTMP), EC 3.1.3.35, 3.1.3.5, 3.1.3.89
   DTMP + H2O → Phosphate + Thymidine  (cytosol)
   Genes: k141_1395_1 or k141_1494_164 or k141_2351_1

55. Thymidine kinase (ATP:thymidine), EC 2.7.1.145, 2.7.1.21
   ATP + Thymidine → ADP + DTMP + H+  (cytosol)

56. Uridylate kinase (dUMP), EC 2.7.4.13, 2.7.4.4, 2.7.4.9
   ATP + DUMP ⇌ ADP + DUDP  (cytosol)
   Genes: k141_1494_27 or k141_2022_51 or k141_2092_10

57. Nucleoside-diphosphate kinase (ATP:dUDP), EC 2.7.4.6
   ATP + DUDP ⇌ ADP + DUTP  (cytosol)
   Genes: k141_1293_3

58. Nucleoside-diphosphate kinase (ATP:dCDP), EC 2.7.4.6
   ATP + DCDP ⇌ ADP + DCTP  (cytosol)
   Genes: k141_1293_3

59. Nucleoside triphosphate pyrophosphorylase (dctp), EC 3.6.1.12, 3.6.1.65, 3.6.1.9
   DCTP + H2O → DCMP + H+ + Diphosphate  (cytosol)
   Genes: k141_2214_91 or k141_297_30

60. Cytidylate kinase (dCMP), EC 2.7.4.13, 2.7.4.14, 2.7.4.25
   ATP + DCMP ⇌ ADP + DCDP  (cytosol)
   Genes: k141_2022_51 or k141_2092_10

61. 5'-nucleotidase (dCMP), EC 3.1.3.5, 3.1.3.89
   DCMP + H2O → Deoxycytidine + Phosphate  (cytosol)
   Genes: k141_1395_1 or k141_1494_164 or k141_2351_1

62. Deoxycytidine deaminase, EC 3.5.4.5
   Deoxycytidine + H2O + H+ → Deoxyuridine + Ammonium  (cytosol)
   Genes: k141_361_197

63. Ribonucleoside-triphosphate reductase (CTP) (flavodoxin)
   CTP + Flavodoxin (reduced) - obsolete → DCTP + Flavodoxin (oxidized) - obsolete + H2O  (cytosol)
   Genes: k141_1994_26 or k141_297_116 or (k141_1994_26 and k141_297_116)

64. Ribonucleoside-diphosphate reductase (CDP), EC 1.17.4.1
   CDP + Reduced thioredoxin → DCDP + H2O + Oxidized thioredoxin  (cytosol)
   Genes: k141_2022_126 or k141_2121_24 or k141_2670_38 or (k141_1994_25 and k141_2121_24)

65. Diguanylate cyclase
   2 GTP → Cyclic diguanosine monophosphate + 2 Diphosphate  (cytosol)
   Genes: k141_1185_2 or k141_2121_37 or k141_2403_1 or k141_361_146 or k141_401_44

66. GTP diphosphohydrolase, EC 3.6.1.5
   GTP + 2 H2O → GMP + 2 H+ + 2 Phosphate  (cytosol)
   Genes: k141_1494_190

67. GTP amine hydrolysis (spontaneous)
   GTP + H2O + H+ → Ammonium + XTP  (cytosol)
   Genes: none (spontaneous)

68. Nucleoside triphosphate pyrophosphorylase (xtp), EC 3.6.1.-, 3.6.1.66
   H2O + XTP → H+ + Diphosphate + Xanthosine 5'-phosphate  (cytosol)
   Genes: k141_115_32 or k141_297_30

69. Guanylate cyclase, EC 4.6.1.1, 4.6.1.2
   GTP → 3',5'-Cyclic GMP + Diphosphate  (cytosol)
   Genes: k141_1124_75 or k141_297_148

70. 3',5'-cyclic-nucleotide phosphodiesterase, EC 3.1.4.17, 3.1.4.35
   3',5'-Cyclic GMP + H2O → GMP + H+  (cytosol)
   Genes: k141_673_1

71. Linear diguanylate phosphodiesterase
   5-Phosphoguanylyl(3->5)guanosine + H2O → 2 GMP + H+  (cytosol)

72. Nucleoside-diphosphate kinase (ATP:GDP), EC 2.7.4.6
   ATP + GDP ⇌ ADP + GTP  (cytosol)
   Genes: k141_1293_3

73. Nucleoside-diphosphate kinase (ATP:UDP), EC 2.7.4.6
   ATP + UDP ⇌ ADP + UTP  (cytosol)
   Genes: k141_1293_3

74. Nucleoside triphosphate pyrophosphorylase (utp), EC 3.6.1.8, 3.6.1.9
   H2O + UTP → H+ + Diphosphate + UMP  (cytosol)
   Genes: k141_1030_7 or k141_297_30

75. Ribonucleoside triphosphate reductase  UTP, EC 1.17.4.2
   Reduced thioredoxin + UTP → DUTP + H2O + Oxidized thioredoxin  (cytosol)
   Genes: k141_1994_25 or k141_1994_26 or k141_2121_24

76. Ribonucleoside-triphosphate reductase (UTP) (flavodoxin)
   Flavodoxin (reduced) - obsolete + UTP → DUTP + Flavodoxin (oxidized) - obsolete + H2O  (cytosol)
   Genes: k141_1994_26 or k141_297_116 or (k141_1994_26 and k141_297_116)

77. Nicotinate-nucleotide adenylyltransferase, EC 2.7.7.1, 2.7.7.18
   ATP + H+ + Nicotinate D-ribonucleotide ⇌ Deamino-NAD+ + Diphosphate  (cytosol)
   Genes: k141_2609_45

78. 5'-nucleotidase (UMP), EC 3.1.3.5
   H2O + UMP → Phosphate + Uridine  (periplasm)
   Genes: k141_292_22

79. 5'-nucleotidase (CMP), EC 3.1.3.5, 3.1.3.91
   CMP + H2O → Cytidine + Phosphate  (cytosol)
   Genes: k141_1395_1 or k141_1494_164 or k141_2351_1

80. Cytidine deaminase, EC 3.5.4.5
   Cytidine + H2O + H+ → Ammonium + Uridine  (cytosol)
   Genes: k141_361_68

81. ATP:cytidine 5'-phosphotransferase, EC 2.7.1.213, 2.7.1.48
   ATP + Cytidine → ADP + CMP + H+  (cytosol)
   Genes: k141_1575_11

82. Cytidine kinase (GTP), EC 2.7.1.213, 2.7.1.48
   Cytidine + GTP → CMP + GDP + H+  (cytosol)
   Genes: k141_1575_11

83. 5'-nucleotidase (AMP), EC 3.1.3.5
   AMP + H2O → Adenosine + Phosphate  (cytosol)
   Genes: k141_1395_1 or k141_1494_164 or k141_2351_1

84. Adenosine deaminase, EC 3.5.4.4
   Adenosine + H2O + H+ → Inosine + Ammonium  (cytosol)
   Genes: k141_1494_116 or k141_1623_4

85. Adenosine kinase, EC 2.7.1.20, 2.7.1.74
   Adenosine + ATP → ADP + AMP + H+  (cytosol)
   Genes: k141_1293_3 or k141_173_13 or k141_2092_10

86. Nucleoside-triphosphatase (GTP), EC 3.6.1.15, 3.6.1.5, 3.6.5.1, 3.6.5.2, 3.6.5.3, 3.6.5.4, 3.6.5.5, 3.6.5.6
   GTP + H2O → GDP + H+ + Phosphate  (cytosol)
   Genes: k141_1124_80 or k141_1494_130 or k141_1494_32 or k141_2022_55 or k141_2524_1 or k141_2549_149 or (k141_115_32 and k141_2022_104 and k141_2022_69 and k141_2549_149)

87. Nucleoside triphosphate pyrophosphorylase (gtp), EC 3.6.1.-, 3.6.1.8, 3.6.1.9
   GTP + H2O → GMP + H+ + Diphosphate  (cytosol)
   Genes: k141_297_30

88. Nucleoside triphosphate pyrophosphorylase (atp), EC 3.6.1.8, 3.6.1.9
   ATP + H2O → AMP + H+ + Diphosphate  (cytosol)
   Genes: k141_297_30

89. Nucleoside triphosphate tripolyhydrolase
   GTP + H2O → Guanosine + Inorganic triphosphate  (cytosol)
   Genes: k141_1168_2 or k141_1494_33

90. Pyruvate kinase(2), EC 2.7.1.40
   H+ + Phosphoenolpyruvate + UDP → Pyruvate + UTP  (cytosol)
   Genes: k141_1494_134

91. Pyruvate kinase(3), EC 2.7.1.40
   GDP + H+ + Phosphoenolpyruvate → GTP + Pyruvate  (cytosol)
   Genes: k141_1494_134

92. Ribonucleoside-diphosphate reductase (ADP), EC 1.17.4.1
   ADP + Reduced thioredoxin → DADP + H2O + Oxidized thioredoxin  (cytosol)
   Genes: k141_2022_126 or k141_2121_24 or k141_2670_38 or (k141_1994_25 and k141_2121_24)

93. Deoxyadenylate kinase, EC 2.7.4.11, 2.7.4.13, 2.7.4.3
   ATP + DAMP ⇌ ADP + DADP  (cytosol)
   Genes: k141_1293_3 or k141_2092_10

94. Nucleoside-diphosphate kinase (ATP:dADP), EC 2.7.4.6
   ATP + DADP ⇌ ADP + DATP  (cytosol)
   Genes: k141_1293_3

95. DATP amine hydrolysis (spontaneous)
   DATP + H2O + H+ → DITP(4-) + Ammonium  (cytosol)
   Genes: none (spontaneous)

96. Nucleoside triphosphate pyrophosphorylase (ditp), EC 3.6.1.-, 3.6.1.66
   DITP(4-) + H2O → DIMP C10H12N4O7P + H+ + Diphosphate  (cytosol)
   Genes: k141_115_32 or k141_297_30

97. 5'-nucleotidase (dIMP)
   DIMP C10H12N4O7P + H2O → Deoxyinosine + Phosphate  (cytosol)
   Genes: k141_1494_164

98. Nucleoside triphosphate pyrophosphorylase (datp), EC 3.6.1.19, 3.6.1.9
   DATP + H2O → DAMP + H+ + Diphosphate  (cytosol)
   Genes: k141_297_30

99. 5'-nucleotidase (dAMP), EC 3.1.3.5, 3.1.3.89
   DAMP + H2O → Deoxyadenosine + Phosphate  (cytosol)
   Genes: k141_1395_1 or k141_1494_164 or k141_2351_1

100. Deoxyadenosine deaminase, EC 3.5.4.4
   Deoxyadenosine + H2O + H+ → Deoxyinosine + Ammonium  (cytosol)
   Genes: k141_1623_4

101. Ribonucleoside-diphosphate reductase (GDP), EC 1.17.4.1
   GDP + Reduced thioredoxin → DGDP + H2O + Oxidized thioredoxin  (cytosol)
   Genes: k141_2022_126 or k141_2121_24 or k141_2670_38 or (k141_1994_25 and k141_2121_24)

102. Deoxyguanylate kinase (dGMP:ATP), EC 2.7.4.12, 2.7.4.13, 2.7.4.8
   ATP + DGMP ⇌ ADP + DGDP  (cytosol)
   Genes: k141_2219_2 or k141_2609_43

103. Nucleoside-diphosphate kinase (ATP:dGDP), EC 2.7.4.6
   ATP + DGDP ⇌ ADP + DGTP  (cytosol)
   Genes: k141_1293_3

104. Nucleoside triphosphate pyrophosphorylase (dgtp), EC 3.6.1.-, 3.6.1.19, 3.6.1.9
   DGTP + H2O → DGMP + H+ + Diphosphate  (cytosol)
   Genes: k141_297_30

105. 5'-nucleotidase (dGMP), EC 3.1.3.5, 3.1.3.89
   DGMP + H2O → Deoxyguanosine + Phosphate  (cytosol)
   Genes: k141_1395_1 or k141_1494_164 or k141_2351_1

106. Nucleoside triphosphate tripolyhydrolase, EC 3.1.5.1
   DGTP + H2O → Deoxyguanosine + Inorganic triphosphate  (cytosol)
   Genes: k141_1168_2 or k141_1494_33

107. Ribonucleoside-diphosphate reductase (UDP), EC 1.17.4.1
   Reduced thioredoxin + UDP → DUDP + H2O + Oxidized thioredoxin  (cytosol)
   Genes: k141_2022_126 or k141_2121_24 or k141_2670_38 or (k141_1994_25 and k141_2121_24)

108. Ribonucleoside triphosphate reductase  ATP, EC 1.17.4.2
   ATP + Reduced thioredoxin → DATP + H2O + Oxidized thioredoxin  (cytosol)
   Genes: k141_1994_25 or k141_1994_26 or k141_2121_24

109. Ribonucleoside-triphosphate reductase (ATP) (flavodoxin)
   ATP + Flavodoxin (reduced) - obsolete → DATP + Flavodoxin (oxidized) - obsolete + H2O  (cytosol)
   Genes: k141_1994_26 or k141_297_116 or (k141_1994_26 and k141_297_116)

110. Ribonucleoside triphosphate reductase  GTP, EC 1.17.4.2
   GTP + Reduced thioredoxin → DGTP + H2O + Oxidized thioredoxin  (cytosol)
   Genes: k141_1994_25 or k141_1994_26 or k141_2121_24

111. Ribonucleoside-triphosphate reductase (GTP) (flavodoxin)
   Flavodoxin (reduced) - obsolete + GTP → DGTP + Flavodoxin (oxidized) - obsolete + H2O  (cytosol)
   Genes: k141_1994_26 or k141_297_116 or (k141_1994_26 and k141_297_116)

Genes: k141_292_22, k141_1494_116, k141_1623_4, k141_1293_3, k141_2092_10, k141_1124_75, k141_173_13, k141_1293_2, k141_2022_4, k141_897_2, k141_1124_16, k141_2477_117, k141_2609_46, k141_361_68, k141_1575_11, k141_2022_51, k141_222_6, k141_361_197, k141_2219_2, k141_2609_43, k141_1185_2, k141_2121_37, k141_2403_1, k141_361_146, k141_401_44, k141_1701_1, k141_2156_12, k141_1647_2, k141_2491_1, k141_1168_3, k141_218_4, k141_2214_91, k141_297_30, k141_1494_190, k141_297_148, k141_1124_5, k141_2092_11, k141_2609_45, k141_1494_164, k141_2351_1, k141_1395_1, k141_1494_32, k141_1124_80, k141_1494_130, k141_2022_55, k141_2524_1, k141_2549_149, k141_115_32, k141_2022_104, k141_2022_69, k141_1030_7, k141_1168_2, k141_1494_33, k141_673_1, k141_361_53, k141_1494_134, k141_2022_126, k141_2121_24, k141_2670_38, k141_1994_25, k141_1994_26, k141_297_116, k141_2022_61, k141_1494_27, k141_1046_2, k141_1580_136, k141_870_2, k141_1377_52